Biopterin metabolism in Homo sapiens
Subsystem of MCF-7 (SysBioChalmers/EnzymeConstrained_humanModels), a genome-scale metabolic model of Homo sapiens. It holds 36 reactions and 6 genes.

- GTP [cytosol] + H2O [cytosol] + 0.00712251 prot_P30793 [extracellular] -> 6-[(1S,2R)-1,2-dihydroxy-3-triphosphooxypropyl]-7,8-dihydropterin [cytosol] + formate [cytosol]. (No1), encoded by GCH1.
- 6-[(1S,2R)-1,2-dihydroxy-3-triphosphooxypropyl]-7,8-dihydropterin [cytosol] + 0.00868056 prot_Q03393 [extracellular] -> 6-pyruvoyltetrahydropterin [cytosol] + triphosphate [cytosol]. (No1), encoded by PTS.
- 6-pyruvoyltetrahydropterin [cytosol] + 2 H+ [cytosol] + 2 NADPH [cytosol] + 0.000172533 prot_P35270 [extracellular] -> 2 NADP+ [cytosol] + tetrahydrobiopterin [cytosol]. (No1), encoded by SPR.
- 2 NADP+ [cytosol] + tetrahydrobiopterin [cytosol] + 0.000172533 prot_P35270 [extracellular] -> 6-pyruvoyltetrahydropterin [cytosol] + 2 H+ [cytosol] + 2 NADPH [cytosol]. (reversible) (No1), encoded by SPR.
- 6-pyruvoyltetrahydropterin [cytosol] + H+ [cytosol] + NADPH [cytosol] + 0.000172533 prot_P35270 [extracellular] -> 6-lactoyl-5,6,7,8-tetrahydropterin [cytosol] + NADP+ [cytosol]. (No1), encoded by SPR.
- 6-lactoyl-5,6,7,8-tetrahydropterin [cytosol] + H+ [cytosol] + NADPH [cytosol] + 0.000172533 prot_P35270 [extracellular] -> NADP+ [cytosol] + tetrahydrobiopterin [cytosol]. (No1), encoded by SPR.
- NADP+ [cytosol] + tetrahydrobiopterin [cytosol] + 1.38889e-06 prot_P09417 [extracellular] -> dihydrobiopterin [cytosol] + H+ [cytosol] + NADPH [cytosol]. (reversible) (No1), encoded by QDPR.
- dihydrobiopterin [cytosol] + H+ [cytosol] + NADPH [cytosol] + 1.38889e-05 prot_P09417 [extracellular] -> NADP+ [cytosol] + tetrahydrobiopterin [cytosol]. (No1), encoded by QDPR.
- 6-[(1S,2R)-1,2-dihydroxy-3-triphosphooxypropyl]-7,8-dihydropterin [cytosol] + H2O [cytosol] + 0.00712251 prot_P30793 [extracellular] -> 2,5-diamino-6-(5-triphosphoryl-3,4-trihydroxy-2-oxopentyl)-amino-4-oxopyrimidine [cytosol]. (reversible) (No1), encoded by GCH1.
- 2,5-diamino-6-(5-triphosphoryl-3,4-trihydroxy-2-oxopentyl)-amino-4-oxopyrimidine [cytosol] + 0.00712251 prot_P30793 [extracellular] -> 6-[(1S,2R)-1,2-dihydroxy-3-triphosphooxypropyl]-7,8-dihydropterin [cytosol] + H2O [cytosol]. (No1), encoded by GCH1.
- 2,5-diamino-6-(5-triphosphoryl-3,4-trihydroxy-2-oxopentyl)-amino-4-oxopyrimidine [cytosol] + 0.00712251 prot_P30793 [extracellular] -> 2,5-diaminopyrimidine nucleoside triphosphate [cytosol]. (No1), encoded by GCH1.
- 2,5-diaminopyrimidine nucleoside triphosphate [cytosol] + formate [cytosol] + 0.00712251 prot_P30793 [extracellular] -> formamidopyrimidine nucleoside triphosphate [cytosol] + H2O [cytosol]. (No1), encoded by GCH1.
- formamidopyrimidine nucleoside triphosphate [cytosol] + H2O [cytosol] + 0.00712251 prot_P30793 [extracellular] -> 2,5-diaminopyrimidine nucleoside triphosphate [cytosol] + formate [cytosol]. (reversible) (No1), encoded by GCH1.
- 2,5-diaminopyrimidine nucleoside triphosphate [cytosol] + 0.00712251 prot_P30793 [extracellular] -> 2,5-diamino-6-(5-triphosphoryl-3,4-trihydroxy-2-oxopentyl)-amino-4-oxopyrimidine [cytosol]. (reversible) (No1), encoded by GCH1.
- GTP [nucleus] + H2O [nucleus] + 0.00712251 prot_P30793 [extracellular] -> 6-[(1S,2R)-1,2-dihydroxy-3-triphosphooxypropyl]-7,8-dihydropterin [nucleus] + formate [nucleus]. (No1), encoded by GCH1.
- 6-[(1S,2R)-1,2-dihydroxy-3-triphosphooxypropyl]-7,8-dihydropterin [nucleus] + H2O [nucleus] + 0.00712251 prot_P30793 [extracellular] -> 2,5-diamino-6-(5-triphosphoryl-3,4-trihydroxy-2-oxopentyl)-amino-4-oxopyrimidine [nucleus]. (reversible) (No1), encoded by GCH1.
- 2,5-diamino-6-(5-triphosphoryl-3,4-trihydroxy-2-oxopentyl)-amino-4-oxopyrimidine [nucleus] + 0.00712251 prot_P30793 [extracellular] -> 6-[(1S,2R)-1,2-dihydroxy-3-triphosphooxypropyl]-7,8-dihydropterin [nucleus] + H2O [nucleus]. (No1), encoded by GCH1.
- 2,5-diamino-6-(5-triphosphoryl-3,4-trihydroxy-2-oxopentyl)-amino-4-oxopyrimidine [nucleus] + 0.00712251 prot_P30793 [extracellular] -> 2,5-diaminopyrimidine nucleoside triphosphate [nucleus]. (No1), encoded by GCH1.
- 2,5-diaminopyrimidine nucleoside triphosphate [nucleus] + formate [nucleus] + 0.00712251 prot_P30793 [extracellular] -> formamidopyrimidine nucleoside triphosphate [nucleus] + H2O [nucleus]. (No1), encoded by GCH1.
- formamidopyrimidine nucleoside triphosphate [nucleus] + H2O [nucleus] + 0.00712251 prot_P30793 [extracellular] -> 2,5-diaminopyrimidine nucleoside triphosphate [nucleus] + formate [nucleus]. (reversible) (No1), encoded by GCH1.
- 2,5-diaminopyrimidine nucleoside triphosphate [nucleus] + 0.00712251 prot_P30793 [extracellular] -> 2,5-diamino-6-(5-triphosphoryl-3,4-trihydroxy-2-oxopentyl)-amino-4-oxopyrimidine [nucleus]. (reversible) (No1), encoded by GCH1.
- GTP [cytosol] + H2O [cytosol] + 0.00712251 prot_P30793 [extracellular] -> formamidopyrimidine nucleoside triphosphate [cytosol]. (No1), encoded by GCH1.
- GTP [nucleus] + H2O [nucleus] + 0.00712251 prot_P30793 [extracellular] -> formamidopyrimidine nucleoside triphosphate [nucleus]. (No1), encoded by GCH1.
- 4alpha-hydroxytetrahydrobiopterin -> pmet_HMR_4539 in the cytosol. (arm), encoded by PCBD2 or PCBD1.
- 4alpha-hydroxytetrahydrobiopterin -> pmet_HMR_4540 in the nucleus. (arm), encoded by PCBD2 or PCBD1.
- O2-4a-cyclic-tetrahydrobiopterin -> pmet_HMR_4541 in the cytosol. (arm), encoded by PCBD2 or PCBD1.
- O2-4a-cyclic-tetrahydrobiopterin -> pmet_HMR_4542 in the nucleus. (arm), encoded by PCBD2 or PCBD1.
- 4alpha-hydroxytetrahydrobiopterin -> pmet_HMR_4543 in the cytosol. (arm), encoded by PCBD2 or PCBD1.
- 4alpha-hydroxytetrahydrobiopterin -> pmet_HMR_4544 in the nucleus. (arm), encoded by PCBD2 or PCBD1.
- 4alpha-hydroxytetrahydrobiopterin -> pmet_HMR_8538 in the cytosol. (arm), encoded by PCBD2 or PCBD1.
- H2O + O2-4a-cyclic-tetrahydrobiopterin -> pmet_HMR_4539_REV in the cytosol. (reversible) (arm), encoded by PCBD2 or PCBD1.
- H2O + O2-4a-cyclic-tetrahydrobiopterin -> pmet_HMR_4540_REV in the nucleus. (reversible) (arm), encoded by PCBD2 or PCBD1.
- quinonoid dihydrobiopterin -> pmet_HMR_4541_REV in the cytosol. (reversible) (arm), encoded by PCBD2 or PCBD1.
- quinonoid dihydrobiopterin -> pmet_HMR_4542_REV in the nucleus. (reversible) (arm), encoded by PCBD2 or PCBD1.
- H2O + quinonoid dihydrobiopterin -> pmet_HMR_4543_REV in the cytosol. (reversible) (arm), encoded by PCBD2 or PCBD1.
- H2O + quinonoid dihydrobiopterin -> pmet_HMR_4544_REV in the nucleus. (reversible) (arm), encoded by PCBD2 or PCBD1.